1311.983 (emmamglass/PATHGENN): D-Alanine metabolism
Organism: Streptococcus agalactiae
3 reactions and 5 genes.
The model file names no subsystems; reactions are grouped by the subsystem or pathway that their identifiers have in BiGG, VMH, KEGG or MetaCyc, so a group may be only a fragment of its pathway.
Gene identifiers with a prefix, such as sag:SAG1684, appear to be sequence matches in KEGG and can belong to other species.

reaction | equation | compartment | EC | gene rule | PMID
ALAR | L-Alanine <=> D-Alanine | cytosol | 5.1.1.1 | sag:SAG1684 or clw:CLAC_02295 | -
D-Alanine:poly(ribitol phosphate) ligase (AMP-forming) | D-Alanine + (Ribitol phosphate)n + ATP <=> O-D-Alanyl-poly(ribitol phosphate) + PPi + AMP + H+ | cytosol | 6.1.1.13 | sag:SAG1788 or sag:SAG1790 | -
ALAALAr | ATP + 2 D-Alanine => ADP + Phosphate + H+ + Ala-Ala | cytosol | 6.3.2.4 | sagm:BSA_8560 | -

Genes: sag:SAG1788, sag:SAG1790, sagm:BSA_8560, sag:SAG1684, clw:CLAC_02295